Brevundimonas-naejangsanensis (paromita98/RECONSTRUCTION-OF-GENOME-SCALE-METABOLIC-MODEL): ubiquinol-9 biosynthesis (prokaryotic)
Organism: Brevundimonas naejangsanensis
12 reactions and 2 genes.

1. rxn03391, EC 2.1.1.201
   S-Adenosyl-L-methionine + 2-Hexaprenyl-6-methoxy-1,4-benzoquinone → H+ + S-Adenosyl-homocysteine + 2-Hexaprenyl-3-methyl-6-methoxy-1,4-benzoquinone  (cytosol)
   Genes: NZ_CP032707_1_789288_788560
   KEGG R04983; MetaNetX MNXR109269

2. S-adenosyl-L-methionine:3-(all-trans-octaprenyl)benzene-1,2-diol 2-O-methyltransferase, EC 2.1.1.222
   S-Adenosyl-L-methionine + 2-Octaprenyl-6-hydroxyphenol ⇌ H+ + S-Adenosyl-homocysteine + 2-Octaprenyl-6-methoxyphenol  (cytosol)
   Genes: NZ_CP032707_1_1371001_1370282
   KEGG R04988; MetaNetX MNXR102170

3. S-adenosyl-L-methionine:2-nonaprenyl-3-methyl-5-hydroxy-6-methoxy-1,4-benzoquinone 3-O-methyltransferase, EC 2.1.1.64
   S-Adenosyl-L-methionine + 3-Demethylubiquinone-9 ⇌ S-Adenosyl-homocysteine + Ubiquinone-9  (cytosol)
   Genes: NZ_CP032707_1_1371001_1370282
   KEGG R07235; MetaNetX MNXR110921

4. 5-demethylubiquinone-8 methyltransferase, EC 2.1.1.64
   S-Adenosyl-L-methionine + 2-Octaprenyl-3-methyl-5-hydroxy-6-methoxy-1,4-benzoquinol ⇌ H+ + S-Adenosyl-homocysteine + Ubiquinol-8  (cytosol)
   Genes: NZ_CP032707_1_1371001_1370282
   MetaNetX MNXR97527

5. 3-demethylubiquinone-9 3-o-methyltransferase, EC 2.1.1.64
   S-Adenosyl-L-methionine + 2-Octaprenyl-3-methyl-5-hydroxy-6-methoxy-1,4-benzoquinone ⇌ H+ + S-Adenosyl-homocysteine + Ubiquinone-8  (cytosol)
   Genes: NZ_CP032707_1_1371001_1370282
   KEGG R05614; MetaNetX MNXR109714

6. S-adenosyl-L-methionine:3-polyprenylcatechol 1-O-methyltransferase, EC 2.1.1.222
   S-Adenosyl-L-methionine + 3-Polyprenylcatechol ⇌ H+ + S-Adenosyl-homocysteine + 2-Polyprenyl-6-methoxyphenol  (cytosol)
   Genes: NZ_CP032707_1_1371001_1370282

7. R08781, EC 2.1.1.64
   S-Adenosyl-L-methionine + 2-Polyprenyl-3-methyl-5-hydroxy-6-methoxy-1,4-benzoquinone ⇌ H+ + S-Adenosyl-homocysteine + Q  (cytosol)
   Genes: NZ_CP032707_1_1371001_1370282

8. rxn03397_c0, EC 2.1.1.201
   S-Adenosyl-L-methionine + 2-Octaprenyl-6-methoxy-1,4-benzoquinone → H+ + S-Adenosyl-homocysteine + 2-Octaprenyl-3-methyl-6-methoxy-1,4-benzoquinone  (cytosol)
   Genes: NZ_CP032707_1_789288_788560
   KEGG R04990; MetaNetX MNXR105158

9. rxn03894, EC 2.5.1.39
   4-Hydroxybenzoate + all-trans-Hexaprenyl diphosphate → PPi + H+ + 3-Hexaprenyl-4-hydroxybenzoate  (cytosol)
   KEGG R05616; MetaNetX MNXR100569

10. solanesyl-diphosphate:4-hydroxybenzoate nonaprenyltransferase, EC 2.5.1.39
   4-Hydroxybenzoate + Solanesyl diphosphate → PPi + H+ + Nonaprenyl-4-hydroxybenzoate  (cytosol)
   KEGG R07273; MetaNetX MNXR110956

11. 2-Octaprenyl-6-methoxy-benzoquinol methylase, EC 2.1.1.201
   S-Adenosyl-L-methionine + 2-Octaprenyl-6-methoxy-1,4-benzoquinol → H+ + S-Adenosyl-homocysteine + 2-Octaprenyl3-methyl-6-methoxy- 1,4-benzoquinol  (cytosol)
   Genes: NZ_CP032707_1_789288_788560

12. R08774, EC 2.1.1.201
   S-Adenosyl-L-methionine + 2-Polyprenyl-6-methoxy-1,4-benzoquinone → H+ + S-Adenosyl-homocysteine + 2-Polyprenyl-3-methyl-6-methoxy-1,4-benzoquinone  (cytosol)
   Genes: NZ_CP032707_1_789288_788560

Genes: NZ_CP032707_1_789288_788560, NZ_CP032707_1_1371001_1370282